Cardiolipin Biosynthesis CL(14:1(9Z)/15:0/18:1(11Z)/22:0) (SMP0097171, PW098194)

Organism: Drosophila melanogaster
Category: Metabolic

Summary
Cardiolipin (CL) is an important component of the inner mitochondrial membrane where it constitutes about 20% of the total lipid composition. It is essential for the optimal function of numerous enzymes that are involved in mitochondrial energy metabolism (Wikipedia). Cardiolipin biosynthesis occurs mainly in the mitochondria, but there also exists an alternative synthesis route for CDP-diacylglycerol that takes place in the endoplasmic reticulum. This second route may supplement this pathway. All membrane-localized enzymes are coloured dark green in the image. First, dihydroxyacetone phosphate (or glycerone phosphate) from glycolysis is used by the cytosolic enzyme glycerol-3-phosphate dehydrogenase [NAD(+)] to synthesize sn-glycerol 3-phosphate. Second, the mitochondrial outer membrane enzyme glycerol-3-phosphate acyltransferase esterifies an acyl-group to the sn-1 position of sn-glycerol 3-phosphate to form 1-acyl-sn-glycerol 3-phosphate (lysophosphatidic acid or LPA). Third, the enzyme 1-acyl-sn-glycerol-3-phosphate acyltransferase converts LPA into phosphatidic acid (PA or 1,2-diacyl-sn-glycerol 3-phosphate) by esterifying an acyl-group to the sn-2 position of the glycerol backbone. PA is then transferred to the inner mitochondrial membrane to continue cardiolipin synthesis. Fourth, magnesium-dependent phosphatidate cytidylyltransferase catalyzes the conversion of PA into CDP-diacylglycerol. Fifth, CDP-diacylglycerol--glycerol-3-phosphate 3-phosphatidyltransferase synthesizes phosphatidylglycerophosphate (PGP). Sixth, phosphatidylglycerophosphatase and protein-tyrosine phosphatase dephosphorylates PGP to form phosphatidylglycerol (PG). Last, cardiolipin synthase catalyzes the synthesis of cardiolipin by transferring a phosphatidyl group from a second CDP-diacylglycerol to PG. It requires a divalent metal cation cofactor.

Proteins
Phosphatidate cytidylyltransferase (CdsA-RA, B6IDT4); BcDNA.GH07066 (mino, Q9Y137); 1-acyl-sn-glycerol-3-phosphate acyltransferase (Agpat1, Q9VYJ4); Glycerol-3-phosphate dehydrogenase [NAD(+)], cytoplasmic (Gpdh, Q9VML0); CDP-diacylglycerol--glycerol-3-phosphate 3-phosphatidyltransferase (PL D, Q9VE36); Phosphatidylglycerophosphatase and protein-tyrosine phosphatase 1 (PTPMT1, Q9VCI6); Probable cardiolipin synthase (CMP-forming) (CLS, Q9VBN4)

Metabolites
CDP-DG(14:1(9Z)/15:0); CDP-DG(18:1(11Z)/22:0); CL(14:1(9Z)/15:0/18:1(11Z)/22:0); Coenzyme A; Cytidine monophosphate; Cytidine triphosphate; Dihydroxyacetone phosphate; Glycerol 3-phosphate; Hydrogen Ion; LPA(14:1(9Z)/0:0); Myristoleoyl-CoA; NAD; NADH; PA(14:1(9Z)/15:0); PG(14:1(9Z)/15:0); PGP(14:1(9Z)/15:0); Pentadecanoyl-CoA; Phosphate; Pyrophosphate; Water

Reactions
1. NADH + Dihydroxyacetone phosphate + Hydrogen Ion => NAD + Glycerol 3-phosphate; enzyme: Glycerol-3-phosphate dehydrogenase [NAD(+)], cytoplasmic (Gpdh)
2. Myristoleoyl-CoA + Glycerol 3-phosphate => Coenzyme A + LPA(14:1(9Z)/0:0); enzyme: BcDNA.GH07066 (mino)
3. Pentadecanoyl-CoA + LPA(14:1(9Z)/0:0) => Coenzyme A + PA(14:1(9Z)/15:0); enzyme: 1-acyl-sn-glycerol-3-phosphate acyltransferase (Agpat1)
4. Transport: PA(14:1(9Z)/15:0) [Mitochondrial Outer Membrane] => PA(14:1(9Z)/15:0) [Mitochondrial Inner Membrane]
5. Cytidine triphosphate + PA(14:1(9Z)/15:0) => CDP-DG(14:1(9Z)/15:0) + Pyrophosphate; enzyme: Phosphatidate cytidylyltransferase (CdsA-RA); EC 2.7.7.41
6. CDP-DG(14:1(9Z)/15:0) + Glycerol 3-phosphate => Cytidine monophosphate + PGP(14:1(9Z)/15:0); enzyme: CDP-diacylglycerol--glycerol-3-phosphate 3-phosphatidyltransferase (PL D); EC 2.7.8.5
7. Water + PGP(14:1(9Z)/15:0) => PG(14:1(9Z)/15:0) + Phosphate; enzyme: Phosphatidylglycerophosphatase and protein-tyrosine phosphatase 1 (PTPMT1)
8. CDP-DG(18:1(11Z)/22:0) + PG(14:1(9Z)/15:0) => Cytidine monophosphate + CL(14:1(9Z)/15:0/18:1(11Z)/22:0); enzyme: Probable cardiolipin synthase (CMP-forming) (CLS)

Linked pathways
Glycolysis via Dihydroxyacetone phosphate